Pathway: Metabolic pathways - Lottia gigantea (owl limpet) (part 3 of 11)
KEGG pathway lgi01100
Organism: Lottia gigantea (owl limpet) (Eukaryotes > Animals > other Protostomes > Mollusks)
Genes are placed on KEGG's reference pathway by orthology. The organism may not use every step.

[beta-Oxidation, peroxisome, VLCFA (module M00861, complete in this genome)]
4) (6Z,9Z,12Z,15Z,18Z,21Z)-3-Oxotetracosahexaenoyl-CoA => (4Z,7Z,10Z,13Z,16Z,19Z)-Docosahexaenoyl-CoA. (4Z,7Z,10Z,13Z,16Z,19Z)-Docosahexaenoyl-CoA + Acetyl-CoA <=> CoA + (6Z,9Z,12Z,15Z,18Z,21Z)-3-Oxotetracosahexaenoyl-CoA (R07937, EC 2.3.1.16, 2.3.1.176). Catalysed by acetyl-CoA acyltransferase 1: LOTGIDRAFT_134529; sterol carrier protein 2: LOTGIDRAFT_199394, LOTGIDRAFT_208622.
5) New starting compound: (6Z,9Z,12Z,15Z,18Z)-Tetracosapentaenoyl-CoA => (2E,6Z,9Z,12Z,15Z,18Z)-Tetracosahexaenoyl-CoA. (6Z,9Z,12Z,15Z,18Z)-Tetracosapentaenoyl-CoA + Oxygen <=> (2E,6Z,9Z,12Z,15Z,18Z)-Tetracosahexaenoyl-CoA + Hydrogen peroxide (R07950, EC 1.3.3.6). Catalysed by acyl-CoA oxidase: LOTGIDRAFT_105863, LOTGIDRAFT_127454, LOTGIDRAFT_159357, LOTGIDRAFT_212832.
6) (2E,6Z,9Z,12Z,15Z,18Z)-Tetracosahexaenoyl-CoA => (3R,6Z,9Z,12Z,15Z,18Z)-3-Hydroxytetracosapentaenoyl-CoA. (3R,6Z,9Z,12Z,15Z,18Z)-3-Hydroxytetracosapentaenoyl-CoA <=> (2E,6Z,9Z,12Z,15Z,18Z)-Tetracosahexaenoyl-CoA + H2O (R07951, EC 4.2.1.119). Catalysed by (3R)-3-hydroxyacyl-CoA dehydrogenase / 3a,7a,12a-trihydroxy-5b-cholest-24-enoyl-CoA hydratase / enoyl-CoA hydratase 2: LOTGIDRAFT_157973.
7) (3R,6Z,9Z,12Z,15Z,18Z)-3-Hydroxytetracosapentaenoyl-CoA => (6Z,9Z,12Z,15Z,18Z)-3-Oxotetracosapentaenoyl-CoA. (3R,6Z,9Z,12Z,15Z,18Z)-3-Hydroxytetracosapentaenoyl-CoA + NAD+ <=> (6Z,9Z,12Z,15Z,18Z)-3-Oxotetracosapentaenoyl-CoA + NADH + H+ (R07952, EC 1.1.1.-). Catalysed by (3R)-3-hydroxyacyl-CoA dehydrogenase / 3a,7a,12a-trihydroxy-5b-cholest-24-enoyl-CoA hydratase / enoyl-CoA hydratase 2: LOTGIDRAFT_157973.
8) (6Z,9Z,12Z,15Z,18Z)-3-Oxotetracosapentaenoyl-CoA => (4Z,7Z,10Z,13Z,16Z)-Docosapentaenoyl-CoA. (4Z,7Z,10Z,13Z,16Z)-Docosapentaenoyl-CoA + Acetyl-CoA <=> CoA + (6Z,9Z,12Z,15Z,18Z)-3-Oxotetracosapentaenoyl-CoA (R07953, EC 2.3.1.16, 2.3.1.176). Catalysed by acetyl-CoA acyltransferase 1: LOTGIDRAFT_134529; sterol carrier protein 2: LOTGIDRAFT_199394, LOTGIDRAFT_208622.

[Heme biosynthesis, animals and fungi, glycine => heme (module M00868, complete in this genome)]
1) Glycine <=> 5-Aminolevulinate. Succinyl-CoA + Glycine <=> 5-Aminolevulinate + CoA + CO2 (R00830, EC 2.3.1.37). Catalysed by 5-aminolevulinate synthase: LOTGIDRAFT_182709.
2) 5-Aminolevulinate <=> Porphobilinogen. 2 5-Aminolevulinate <=> Porphobilinogen + 2 H2O (R00036, EC 4.2.1.24). Catalysed by porphobilinogen synthase: LOTGIDRAFT_114080.
3) Porphobilinogen <=> Hydroxymethylbilane. 4 Porphobilinogen + H2O <=> Hydroxymethylbilane + 4 Ammonia (R00084, EC 2.5.1.61). Catalysed by hydroxymethylbilane synthase: LOTGIDRAFT_218866.
4) Hydroxymethylbilane <=> Uroporphyrinogen III. Hydroxymethylbilane <=> Uroporphyrinogen III + H2O (R03165, EC 4.2.1.75). Catalysed by uroporphyrinogen-III synthase: LOTGIDRAFT_231769.
5) Uroporphyrinogen III <=> Coproporphyrinogen III. Uroporphyrinogen III <=> Coproporphyrinogen III + 4 CO2 (R03197, EC 4.1.1.37). Catalysed by uroporphyrinogen decarboxylase: LOTGIDRAFT_205092.
6) Coproporphyrinogen III <=> Protoporphyrinogen IX. Coproporphyrinogen III + Oxygen <=> Protoporphyrinogen IX + 2 CO2 + 2 H2O (R03220, EC 1.3.3.3). Catalysed by coproporphyrinogen III oxidase: LOTGIDRAFT_229358.
7) Protoporphyrinogen IX <=> Protoporphyrin. Protoporphyrinogen IX + 3 Oxygen <=> Protoporphyrin + 3 Hydrogen peroxide (R03222, EC 1.3.3.4). Catalysed by protoporphyrinogen/coproporphyrinogen III oxidase: LOTGIDRAFT_180405.
8) Protoporphyrin <=> Heme. Protoporphyrin + Fe2+ <=> Heme + 2 H+ (R00310, EC 4.98.1.1). Catalysed by protoporphyrin/coproporphyrin ferrochelatase: LOTGIDRAFT_174413.

[NAD biosynthesis, tryptophan => quinolinate => NAD (module M00912, complete in this genome)]
1) L-Tryptophan <=> L-Formylkynurenine. L-Tryptophan + Oxygen <=> L-Formylkynurenine (R00678, EC 1.13.11.11, 1.13.11.52). Catalysed by tryptophan 2,3-dioxygenase: LOTGIDRAFT_171789, LOTGIDRAFT_202558; indoleamine 2,3-dioxygenase: LOTGIDRAFT_168391, LOTGIDRAFT_168398, LOTGIDRAFT_236096.
2) L-Formylkynurenine <=> L-Kynurenine. L-Formylkynurenine + H2O <=> Formate + L-Kynurenine (R01959, EC 3.5.1.9). Catalysed by arylformamidase: LOTGIDRAFT_211849.
3) L-Kynurenine <=> 3-Hydroxy-L-kynurenine. L-Kynurenine + Oxygen + NADPH + H+ <=> 3-Hydroxy-L-kynurenine + NADP+ + H2O (R01960, EC 1.14.13.9). Catalysed by kynurenine 3-monooxygenase: LOTGIDRAFT_220321.
4) 3-Hydroxy-L-kynurenine <=> 3-Hydroxyanthranilate. 3-Hydroxy-L-kynurenine + H2O <=> 3-Hydroxyanthranilate + L-Alanine (R02668, EC 3.7.1.3). Catalysed by kynureninase: LOTGIDRAFT_226289.
5) 3-Hydroxyanthranilate <=> 2-Amino-3-carboxymuconate semialdehyde. 3-Hydroxyanthranilate + Oxygen <=> 2-Amino-3-carboxymuconate semialdehyde (R02665, EC 1.13.11.6). Catalysed by 3-hydroxyanthranilate 3,4-dioxygenase: LOTGIDRAFT_121447.
6) 2-Amino-3-carboxymuconate semialdehyde <=> Quinolinate. Quinolinate + H2O <=> 2-Amino-3-carboxymuconate semialdehyde (R04293). Non-enzymatic.
7) Quinolinate <=> Nicotinate D-ribonucleotide. Nicotinate D-ribonucleotide + Diphosphate + CO2 <=> Quinolinate + 5-Phospho-alpha-D-ribose 1-diphosphate (R03348, EC 2.4.2.19). Catalysed by nicotinate-nucleotide pyrophosphorylase (carboxylating): LOTGIDRAFT_143588.
8) Nicotinate D-ribonucleotide <=> Deamino-NAD+. ATP + Nicotinate D-ribonucleotide <=> Diphosphate + Deamino-NAD+ (R03005, EC 2.7.7.1, 2.7.7.18). Catalysed by nicotinamide mononucleotide adenylyltransferase: LOTGIDRAFT_214411.
9) Deamino-NAD+ <=> NAD+. ATP + Deamino-NAD+ + L-Glutamine + H2O <=> AMP + Diphosphate + NAD+ + L-Glutamate (R00257, EC 6.3.5.1). Catalysed by NAD+ synthase (glutamine-hydrolysing): LOTGIDRAFT_177462.

[Ubiquinone biosynthesis, eukaryotes, 4-hydroxybenzoate + polyprenyl-PP => ubiquinone (module M00128, complete in this genome)]
1) 4-Hydroxybenzoate + all-trans-Polyprenyl diphosphate <=> 4-Hydroxy-3-polyprenylbenzoate. all-trans-Polyprenyl diphosphate + 4-Hydroxybenzoate <=> 4-Hydroxy-3-polyprenylbenzoate + Diphosphate (R05000, EC 2.5.1.39). Catalysed by 4-hydroxybenzoate polyprenyltransferase: LOTGIDRAFT_170102.
2) 4-Hydroxy-3-polyprenylbenzoate <=> 3,4-Dihydroxy-5-polyprenylbenzoate. 4-Hydroxy-3-polyprenylbenzoate + 2 Reduced [2Fe-2S] ferredoxin + Oxygen + 2 H+ <=> 3,4-Dihydroxy-5-polyprenylbenzoate + 2 Oxidized [2Fe-2S] ferredoxin + H2O (R08770, EC 1.14.15.45). Catalysed by 4-hydroxy-3-polyprenylbenzoate 5-hydroxylase / 2-methoxy-6-polyprenylphenol 4-hydroxylase: LOTGIDRAFT_224896.
3) 3,4-Dihydroxy-5-polyprenylbenzoate <=> 3-Methoxy-4-hydroxy-5-polyprenylbenzoate. 3,4-Dihydroxy-5-polyprenylbenzoate + S-Adenosyl-L-methionine <=> 3-Methoxy-4-hydroxy-5-polyprenylbenzoate + S-Adenosyl-L-homocysteine (R08771, EC 2.1.1.114). Catalysed by polyprenyldihydroxybenzoate methyltransferase / 3-demethylubiquinol 3-O-methyltransferase: LOTGIDRAFT_210097.
4) 3-Methoxy-4-hydroxy-5-polyprenylbenzoate <=> 2-Polyprenyl-6-methoxyphenol. 3-Methoxy-4-hydroxy-5-polyprenylbenzoate <=> 2-Polyprenyl-6-methoxyphenol + CO2 (R08772, EC 4.1.1.130). Catalysed by 4-hydroxy-3-methoxy-5-polyprenylbenzoate decarboxylase: LOTGIDRAFT_140358.
5) 2-Polyprenyl-6-methoxyphenol <=> 2-Methoxy-6-all-trans-polyprenyl-1,4-benzoquinol. 2-Polyprenyl-6-methoxyphenol + 2 Reduced [2Fe-2S] ferredoxin + Oxygen + 2 H+ <=> 2-Methoxy-6-all-trans-polyprenyl-1,4-benzoquinol + 2 Oxidized [2Fe-2S] ferredoxin + H2O (R13426, EC 1.14.15.46). Catalysed by 4-hydroxy-3-polyprenylbenzoate 5-hydroxylase / 2-methoxy-6-polyprenylphenol 4-hydroxylase: LOTGIDRAFT_224896.
6) 2-Methoxy-6-all-trans-polyprenyl-1,4-benzoquinol <=> 5-Methoxy-2-methyl-3-(all-trans-polyprenyl)benzene-1,4-diol. S-Adenosyl-L-methionine + 2-Methoxy-6-all-trans-polyprenyl-1,4-benzoquinol <=> S-Adenosyl-L-homocysteine + 5-Methoxy-2-methyl-3-(all-trans-polyprenyl)benzene-1,4-diol (R09737, EC 2.1.1.201). Catalysed by 2-methoxy-6-polyprenyl-1,4-benzoquinol methylase: LOTGIDRAFT_178337.
7) 5-Methoxy-2-methyl-3-(all-trans-polyprenyl)benzene-1,4-diol => 2-Polyprenyl-3-methyl-6-methoxy-1,4-benzoquinone. Reaction R13456. No gene is listed for this step.
8) 2-Polyprenyl-3-methyl-6-methoxy-1,4-benzoquinone <=> 2-Polyprenyl-3-methyl-5-hydroxy-6-methoxy-1,4-benzoquinone. 2-Polyprenyl-3-methyl-6-methoxy-1,4-benzoquinone + NADH + Oxygen <=> 2-Polyprenyl-3-methyl-5-hydroxy-6-methoxy-1,4-benzoquinone + NAD+ + H2O (R13408, EC 1.14.13.253). Catalysed by 3-demethoxyubiquinone 3-hydroxylase (NADH): LOTGIDRAFT_154620.
9) 2-Polyprenyl-3-methyl-5-hydroxy-6-methoxy-1,4-benzoquinone <=> Ubiquinone. 2-Polyprenyl-3-methyl-5-hydroxy-6-methoxy-1,4-benzoquinone + S-Adenosyl-L-methionine <=> Ubiquinone + S-Adenosyl-L-homocysteine (R08781, EC 2.1.1.64). Catalysed by polyprenyldihydroxybenzoate methyltransferase / 3-demethylubiquinol 3-O-methyltransferase: LOTGIDRAFT_210097.

[Ascorbate biosynthesis, animals, glucose-1P => ascorbate (module M00129, complete in this genome)]
1) D-Glucose 1-phosphate <=> UDP-glucose. UTP + D-Glucose 1-phosphate <=> Diphosphate + UDP-glucose (R00289, EC 2.7.7.9). Catalysed by UTP--glucose-1-phosphate uridylyltransferase: LOTGIDRAFT_223337.
2) UDP-glucose <=> UDP-glucuronate. Reaction R00286 (LOTGIDRAFT_225098), as in step 1 of module M00014.
3) UDP-glucuronate <=> beta-D-Glucuronoside. Reaction R01383 (LOTGIDRAFT_105823, LOTGIDRAFT_117302, LOTGIDRAFT_134668, LOTGIDRAFT_170025, LOTGIDRAFT_170026, LOTGIDRAFT_216282, LOTGIDRAFT_94166), as in step 2 of module M00014.
4) beta-D-Glucuronoside <=> D-Glucuronate. Reaction R01478 (LOTGIDRAFT_166508, LOTGIDRAFT_180555), as in step 3 of module M00014.
5) D-Glucuronate <=> L-Gulonate. Reaction R01481 (LOTGIDRAFT_113911), as in step 4 of module M00014.
6) L-Gulonate <=> L-Gulono-1,4-lactone. L-Gulono-1,4-lactone + H2O <=> L-Gulonate (R02933, EC 3.1.1.17). Catalysed by gluconolactonase: LOTGIDRAFT_198219, LOTGIDRAFT_207903, LOTGIDRAFT_223508.
7) L-Gulono-1,4-lactone => Ascorbate. L-Gulono-1,4-lactone + Oxygen <=> L-xylo-Hexulonolactone + Hydrogen peroxide (R03184, EC 1.1.3.8). Catalysed by L-gulonolactone oxidase: LOTGIDRAFT_208933. Then: Ascorbate <=> L-xylo-Hexulonolactone (R00647). Non-enzymatic. Alternatively: L-Gulono-1,4-lactone + Oxygen <=> Ascorbate + Hydrogen peroxide (R10053, EC 1.1.3.8). Catalysed by L-gulonolactone oxidase: LOTGIDRAFT_208933.

[Tryptophan metabolism, tryptophan => kynurenine => 2-aminomuconate (module M00038, complete in this genome)]
1) L-Tryptophan <=> L-Formylkynurenine. Reaction R00678 (LOTGIDRAFT_171789, LOTGIDRAFT_202558, LOTGIDRAFT_168391, LOTGIDRAFT_168398, LOTGIDRAFT_236096), as in step 1 of module M00912.
2) L-Formylkynurenine <=> L-Kynurenine. Reaction R01959 (LOTGIDRAFT_211849), as in step 2 of module M00912.
3) L-Kynurenine <=> 3-Hydroxy-L-kynurenine. Reaction R01960 (LOTGIDRAFT_220321), as in step 3 of module M00912.
4) 3-Hydroxy-L-kynurenine <=> 3-Hydroxyanthranilate. Reaction R02668 (LOTGIDRAFT_226289), as in step 4 of module M00912.
5) 3-Hydroxyanthranilate <=> 2-Amino-3-carboxymuconate semialdehyde. Reaction R02665 (LOTGIDRAFT_121447), as in step 5 of module M00912.
6) 2-Amino-3-carboxymuconate semialdehyde <=> 2-Aminomuconate semialdehyde. 2-Amino-3-carboxymuconate semialdehyde <=> 2-Aminomuconate semialdehyde + CO2 (R04323, EC 4.1.1.45). Catalysed by aminocarboxymuconate-semialdehyde decarboxylase: LOTGIDRAFT_145098.
7) 2-Aminomuconate semialdehyde <=> 2-Aminomuconate. 2-Aminomuconate semialdehyde + NAD+ + H2O <=> 2-Aminomuconate + H+ + NADH (R03889, EC 1.2.1.32). Catalysed by aminomuconate-semialdehyde dehydrogenase: LOTGIDRAFT_193864.

[C5 isoprenoid biosynthesis, mevalonate pathway (module M00095, complete in this genome)]
1) Acetyl-CoA <=> Acetoacetyl-CoA. Reaction R00238 (LOTGIDRAFT_105979, LOTGIDRAFT_200818, LOTGIDRAFT_219437, LOTGIDRAFT_157797, LOTGIDRAFT_134529), as in step 28 of module M00087.
2) Acetoacetyl-CoA + Acetyl-CoA <=> (S)-3-Hydroxy-3-methylglutaryl-CoA. (S)-3-Hydroxy-3-methylglutaryl-CoA + CoA <=> Acetyl-CoA + H2O + Acetoacetyl-CoA (R01978, EC 2.3.3.10). Catalysed by hydroxymethylglutaryl-CoA synthase: LOTGIDRAFT_102908.
3) (S)-3-Hydroxy-3-methylglutaryl-CoA <=> (R)-Mevalonate. (R)-Mevalonate + CoA + 2 NADP+ <=> (S)-3-Hydroxy-3-methylglutaryl-CoA + 2 NADPH + 2 H+ (R02082, EC 1.1.1.34). Catalysed by hydroxymethylglutaryl-CoA reductase (NADPH): LOTGIDRAFT_126248.
4) (R)-Mevalonate <=> (R)-5-Phosphomevalonate. ATP + (R)-Mevalonate <=> ADP + (R)-5-Phosphomevalonate (R02245, EC 2.7.1.36). Catalysed by mevalonate kinase: LOTGIDRAFT_231588.
5) (R)-5-Phosphomevalonate <=> (R)-5-Diphosphomevalonate. ATP + (R)-5-Phosphomevalonate <=> ADP + (R)-5-Diphosphomevalonate (R03245, EC 2.7.4.2). Catalysed by phosphomevalonate kinase: LOTGIDRAFT_179274.
6) (R)-5-Diphosphomevalonate <=> Isopentenyl diphosphate. ATP + (R)-5-Diphosphomevalonate <=> ADP + Orthophosphate + Isopentenyl diphosphate + CO2 (R01121, EC 4.1.1.33). Catalysed by diphosphomevalonate decarboxylase: LOTGIDRAFT_211321.
7) Isopentenyl diphosphate <=> Dimethylallyl diphosphate (R01123, EC 5.3.3.2). Catalysed by isopentenyl-diphosphate Delta-isomerase: LOTGIDRAFT_171636.

[Pyrimidine degradation, uracil => beta-alanine, thymine => 3-aminoisobutanoate (module M00046, complete in this genome)]
1) Uracil <=> 5,6-Dihydrouracil. 5,6-Dihydrouracil + NADP+ <=> Uracil + NADPH + H+ (R00978, EC 1.3.1.2). Catalysed by dihydropyrimidine dehydrogenase (NADP+): LOTGIDRAFT_233044.
2) 5,6-Dihydrouracil <=> 3-Ureidopropionate. 5,6-Dihydrouracil + H2O <=> 3-Ureidopropionate (R02269, EC 3.5.2.2). Catalysed by dihydropyrimidinase: LOTGIDRAFT_187839.
3) 3-Ureidopropionate <=> beta-Alanine. 3-Ureidopropionate + H2O <=> beta-Alanine + CO2 + Ammonia (R00905, EC 3.5.1.6). Catalysed by beta-ureidopropionase: LOTGIDRAFT_205519.
4) New starting compound: Thymine <=> (R)-5,6-Dihydrothymine. (R)-5,6-Dihydrothymine + NADP+ <=> Thymine + NADPH + H+ (R01415, EC 1.3.1.2). Catalysed by dihydropyrimidine dehydrogenase (NADP+): LOTGIDRAFT_233044.
5) (R)-5,6-Dihydrothymine <=> (R)-3-Ureidoisobutyrate. (R)-5,6-Dihydrothymine + H2O <=> (R)-3-Ureidoisobutyrate (R03055, EC 3.5.2.2). Catalysed by dihydropyrimidinase: LOTGIDRAFT_187839.
6) (R)-3-Ureidoisobutyrate <=> (R)-3-Amino-2-methylpropanoate. (R)-3-Ureidoisobutyrate + H2O <=> (R)-3-Amino-2-methylpropanoate + CO2 + Ammonia (R04666, EC 3.5.1.6). Catalysed by beta-ureidopropionase: LOTGIDRAFT_205519.

[Tetrahydrobiopterin biosynthesis, GTP => BH4 (module M00842, complete in this genome)]
1) GTP <=> Formamidopyrimidine nucleoside triphosphate. GTP + H2O <=> Formamidopyrimidine nucleoside triphosphate (R00428, EC 3.5.4.16). Catalysed by GTP cyclohydrolase IA: LOTGIDRAFT_118558.
2) Formamidopyrimidine nucleoside triphosphate <=> 2,5-Diaminopyrimidine nucleoside triphosphate. Formamidopyrimidine nucleoside triphosphate + H2O <=> 2,5-Diaminopyrimidine nucleoside triphosphate + Formate (R05046, EC 3.5.4.16). Catalysed by GTP cyclohydrolase IA: LOTGIDRAFT_118558.
3) 2,5-Diaminopyrimidine nucleoside triphosphate <=> 2,5-Diamino-6-(5'-triphosphoryl-3',4'-trihydroxy-2'-oxopentyl)-amino-4-oxopyrimidine (R05048, EC 3.5.4.16). Catalysed by GTP cyclohydrolase IA: LOTGIDRAFT_118558.
4) 2,5-Diamino-6-(5'-triphosphoryl-3',4'-trihydroxy-2'-oxopentyl)-amino-4-oxopyrimidine <=> 7,8-Dihydroneopterin 3'-triphosphate. 7,8-Dihydroneopterin 3'-triphosphate + H2O <=> 2,5-Diamino-6-(5'-triphosphoryl-3',4'-trihydroxy-2'-oxopentyl)-amino-4-oxopyrimidine (R04639, EC 3.5.4.16). Catalysed by GTP cyclohydrolase IA: LOTGIDRAFT_118558.
5) 7,8-Dihydroneopterin 3'-triphosphate <=> 6-Pyruvoyltetrahydropterin. 7,8-Dihydroneopterin 3'-triphosphate <=> 6-Pyruvoyltetrahydropterin + Triphosphate (R04286, EC 4.2.3.12). Catalysed by 6-pyruvoyltetrahydropterin/6-carboxytetrahydropterin synthase: LOTGIDRAFT_196888.
6) 6-Pyruvoyltetrahydropterin <=> Tetrahydrobiopterin. Tetrahydrobiopterin + 2 NADP+ <=> 6-Pyruvoyltetrahydropterin + 2 NADPH + 2 H+ (R08208, EC 1.1.1.153). Catalysed by sepiapterin reductase: LOTGIDRAFT_114065, LOTGIDRAFT_162251.

[Pyrimidine deoxyribonucleotide biosynthesis, UDP => dTTP (module M00938, complete in this genome)]
1) UDP <=> dUDP. Reaction R02018 (LOTGIDRAFT_206843, LOTGIDRAFT_178434), as in step 7 of module M00053.
2) dUDP <=> dUTP. Reaction R02331 (LOTGIDRAFT_112601, LOTGIDRAFT_187020, LOTGIDRAFT_205662, LOTGIDRAFT_105959, LOTGIDRAFT_62291), as in step 8 of module M00053.
3) dUTP <=> dUMP. dUTP + H2O <=> dUMP + Diphosphate (R02100, EC 3.6.1.23). Catalysed by dUTP diphosphatase: LOTGIDRAFT_196086.
4) dUMP <=> dTMP. dUMP + 5,10-Methylenetetrahydrofolate <=> Dihydrofolate + dTMP (R02101, EC 2.1.1.45). Catalysed by thymidylate synthase: LOTGIDRAFT_166678.
5) dTMP <=> dTDP. ATP + dTMP <=> ADP + dTDP (R02094, EC 2.7.4.9). Catalysed by dTMP kinase: LOTGIDRAFT_140318.
6) dTDP <=> dTTP. ATP + dTDP <=> ADP + dTTP (R02093, EC 2.7.4.6). Catalysed by nucleoside-diphosphate kinase: LOTGIDRAFT_112601, LOTGIDRAFT_187020, LOTGIDRAFT_205662; adenylate/nucleoside-diphosphate kinase: LOTGIDRAFT_105959, LOTGIDRAFT_62291.

[Urea cycle (module M00029, complete in this genome)]
1) Ammonia <=> Carbamoyl phosphate. 2 ATP + Ammonia + CO2 + H2O <=> 2 ADP + Orthophosphate + Carbamoyl phosphate (R00149, EC 6.3.4.16). Catalysed by carbamoyl-phosphate synthase (ammonia): LOTGIDRAFT_137874.
2) Carbamoyl phosphate + L-Ornithine <=> L-Citrulline. Carbamoyl phosphate + L-Ornithine <=> Orthophosphate + L-Citrulline (R01398, EC 2.1.3.3). Catalysed by ornithine carbamoyltransferase: LOTGIDRAFT_238192.
3) L-Citrulline + L-Aspartate <=> N-(L-Arginino)succinate. ATP + L-Citrulline + L-Aspartate <=> AMP + Diphosphate + N-(L-Arginino)succinate (R01954, EC 6.3.4.5). Catalysed by argininosuccinate synthase: LOTGIDRAFT_231283.
4) N-(L-Arginino)succinate <=> L-Arginine + Fumarate. N-(L-Arginino)succinate <=> Fumarate + L-Arginine (R01086, EC 4.3.2.1). Catalysed by argininosuccinate lyase: LOTGIDRAFT_200177.
5) L-Arginine <=> L-Ornithine + Urea. L-Arginine + H2O <=> L-Ornithine + Urea (R00551, EC 3.5.3.1). Catalysed by arginase: LOTGIDRAFT_204097, LOTGIDRAFT_207734.

[Pyrimidine ribonucleotide biosynthesis, UMP => UDP/UTP,CDP/CTP (module M00052, complete in this genome)]
1) UMP <=> UDP. ATP + UMP <=> ADP + UDP (R00158, EC 2.7.4.14). Catalysed by UMP-CMP kinase: LOTGIDRAFT_149165; UMP-CMP kinase 2, mitochondrial: LOTGIDRAFT_134559.
2) UDP <=> UTP. ATP + UDP <=> ADP + UTP (R00156, EC 2.7.4.6). Catalysed by nucleoside-diphosphate kinase: LOTGIDRAFT_112601, LOTGIDRAFT_187020, LOTGIDRAFT_205662; adenylate/nucleoside-diphosphate kinase: LOTGIDRAFT_105959, LOTGIDRAFT_62291.
3) UTP <=> CTP. ATP + UTP + Ammonia <=> ADP + Orthophosphate + CTP (R00571, EC 6.3.4.2). Catalysed by CTP synthase: LOTGIDRAFT_205900. Alternatively: ATP + UTP + L-Glutamine + H2O <=> ADP + Orthophosphate + CTP + L-Glutamate (R00573, EC 6.3.4.2). Catalysed by CTP synthase: LOTGIDRAFT_205900.
4) CTP <=> CDP. ATP + CDP <=> ADP + CTP (R00570, EC 2.7.4.6). Catalysed by nucleoside-diphosphate kinase: LOTGIDRAFT_112601, LOTGIDRAFT_187020, LOTGIDRAFT_205662; adenylate/nucleoside-diphosphate kinase: LOTGIDRAFT_105959, LOTGIDRAFT_62291.

[C1-unit interconversion, eukaryotes (module M00141, complete in this genome)]
1) Tetrahydrofolate <=> 5,10-Methylenetetrahydrofolate. 5,10-Methylenetetrahydrofolate + Glycine + H2O <=> Tetrahydrofolate + L-Serine (R00945, EC 2.1.2.1). Catalysed by glycine hydroxymethyltransferase: LOTGIDRAFT_149590, LOTGIDRAFT_236570.
2) 5,10-Methylenetetrahydrofolate <=> 5,10-Methenyltetrahydrofolate. 5,10-Methylenetetrahydrofolate + NADP+ <=> 5,10-Methenyltetrahydrofolate + NADPH (R01220, EC 1.5.1.5). Catalysed by methylenetetrahydrofolate dehydrogenase (NADP+) / methenyltetrahydrofolate cyclohydrolase / formyltetrahydrofolate synthetase: LOTGIDRAFT_201055. Alternatively: 5,10-Methylenetetrahydrofolate + NAD+ <=> 5,10-Methenyltetrahydrofolate + NADH (R01218, EC 1.5.1.15). Catalysed by methylenetetrahydrofolate dehydrogenase(NAD+) / 5,10-methenyltetrahydrofolate cyclohydrolase: LOTGIDRAFT_107221.
3) 5,10-Methenyltetrahydrofolate <=> 10-Formyltetrahydrofolate. 5,10-Methenyltetrahydrofolate + H2O <=> 10-Formyltetrahydrofolate + H+ (R01655, EC 3.5.4.9). Catalysed by methylenetetrahydrofolate dehydrogenase (NADP+) / methenyltetrahydrofolate cyclohydrolase / formyltetrahydrofolate synthetase: LOTGIDRAFT_201055; methylenetetrahydrofolate dehydrogenase(NAD+) / 5,10-methenyltetrahydrofolate cyclohydrolase: LOTGIDRAFT_107221.
4) 10-Formyltetrahydrofolate <=> Tetrahydrofolate. Tetrahydrofolate + Formate + ATP <=> ADP + Orthophosphate + 10-Formyltetrahydrofolate (R00943, EC 6.3.4.3). Catalysed by methylenetetrahydrofolate dehydrogenase (NADP+) / methenyltetrahydrofolate cyclohydrolase / formyltetrahydrofolate synthetase: LOTGIDRAFT_201055.

[Tyrosine degradation, tyrosine => homogentisate (module M00044, complete in this genome)]
1) L-Tyrosine <=> 3-(4-Hydroxyphenyl)pyruvate. L-Tyrosine + 2-Oxoglutarate <=> 3-(4-Hydroxyphenyl)pyruvate + L-Glutamate (R00734, EC 2.6.1.1, 2.6.1.5). Catalysed by tyrosine aminotransferase: LOTGIDRAFT_227234; aspartate aminotransferase, cytoplasmic: LOTGIDRAFT_207558, LOTGIDRAFT_231665; aspartate aminotransferase, mitochondrial: LOTGIDRAFT_217673.
2) 3-(4-Hydroxyphenyl)pyruvate <=> Homogentisate. 3-(4-Hydroxyphenyl)pyruvate + Oxygen <=> Homogentisate + CO2 (R02521, EC 1.13.11.27). Catalysed by 4-hydroxyphenylpyruvate dioxygenase: LOTGIDRAFT_214078.
3) Homogentisate <=> 4-Maleylacetoacetate. Homogentisate + Oxygen <=> 4-Maleylacetoacetate (R02519, EC 1.13.11.5). Catalysed by homogentisate 1,2-dioxygenase: LOTGIDRAFT_189917.
4) 4-Maleylacetoacetate <=> 4-Fumarylacetoacetate (R03181, EC 5.2.1.2). Catalysed by maleylacetoacetate isomerase: LOTGIDRAFT_121608.
5) 4-Fumarylacetoacetate <=> Acetoacetate + Fumarate. Acetoacetate + Fumarate <=> 4-Fumarylacetoacetate + H2O (R01364, EC 3.7.1.2). Catalysed by fumarylacetoacetase: LOTGIDRAFT_207382.

[Coenzyme A biosynthesis, pantothenate => CoA (module M00120, complete in this genome)]
1) Pantothenate <=> D-4'-Phosphopantothenate. ATP + Pantothenate <=> ADP + D-4'-Phosphopantothenate (R03018, EC 2.7.1.33). Catalysed by type II pantothenate kinase: LOTGIDRAFT_162119.
2) D-4'-Phosphopantothenate <=> (R)-4'-Phosphopantothenoyl-L-cysteine. ATP + D-4'-Phosphopantothenate + L-Cysteine <=> AMP + Diphosphate + (R)-4'-Phosphopantothenoyl-L-cysteine (R04230, EC 6.3.2.51). Catalysed by phosphopantothenate---cysteine ligase (ATP): LOTGIDRAFT_110784.
3) (R)-4'-Phosphopantothenoyl-L-cysteine <=> Pantetheine 4'-phosphate. (R)-4'-Phosphopantothenoyl-L-cysteine <=> Pantetheine 4'-phosphate + CO2 (R03269, EC 4.1.1.36). Catalysed by phosphopantothenoylcysteine decarboxylase: LOTGIDRAFT_111587.
4) Pantetheine 4'-phosphate <=> Dephospho-CoA. ATP + Pantetheine 4'-phosphate <=> Diphosphate + Dephospho-CoA (R03035, EC 2.7.7.3). Catalysed by phosphopantetheine adenylyltransferase / dephospho-CoA kinase: LOTGIDRAFT_173410.
5) Dephospho-CoA <=> CoA. ATP + Dephospho-CoA <=> ADP + CoA (R00130, EC 2.7.1.24). Catalysed by phosphopantetheine adenylyltransferase / dephospho-CoA kinase: LOTGIDRAFT_173410.

[Sphingosine biosynthesis (module M00099, complete in this genome)]
1) Palmitoyl-CoA <=> 3-Dehydrosphinganine. Palmitoyl-CoA + L-Serine <=> 3-Dehydrosphinganine + CoA + CO2 (R01281, EC 2.3.1.50). Catalysed by serine palmitoyltransferase: LOTGIDRAFT_182203, LOTGIDRAFT_206050, LOTGIDRAFT_212374, LOTGIDRAFT_233207.
2) 3-Dehydrosphinganine <=> Sphinganine. Sphinganine + NADP+ <=> 3-Dehydrosphinganine + NADPH + H+ (R02978, EC 1.1.1.102). Catalysed by 3-dehydrosphinganine reductase: LOTGIDRAFT_213963.
3) Sphinganine <=> Dihydroceramide. Acyl-CoA + Sphinganine <=> CoA + Dihydroceramide (R06517, EC 2.3.1.291). Catalysed by sphingoid base N-palmitoyltransferase: LOTGIDRAFT_219624, LOTGIDRAFT_226091.
4) Dihydroceramide <=> N-Acylsphingosine. Dihydroceramide + 2 Ferrocytochrome b5 + Oxygen + 2 H+ <=> N-Acylsphingosine + 2 Ferricytochrome b5 + 2 H2O (R06519, EC 1.14.19.17). Catalysed by sphingolipid 4-desaturase/C4-monooxygenase: LOTGIDRAFT_124615, LOTGIDRAFT_150030.
5) N-Acylsphingosine <=> Sphingosine. N-Acylsphingosine + H2O <=> Fatty acid + Sphingosine (R01494, EC 3.5.1.23). Catalysed by acid ceramidase: LOTGIDRAFT_142206; neutral ceramidase: LOTGIDRAFT_131742.

[N-glycan precursor trimming (module M00073, complete in this genome)]
1) (Glc)3 (GlcNAc)2 (Man)9 (Asn)1 <=> (Glc)2 (GlcNAc)2 (Man)9 (Asn)1. H2O + G00009 <=> beta-D-Glucose + G00171 (R05979, EC 3.2.1.106). Catalysed by mannosyl-oligosaccharide glucosidase: LOTGIDRAFT_214385.
2) (Glc)2 (GlcNAc)2 (Man)9 (Asn)1 <=> (Glc)1 (GlcNAc)2 (Man)9 (Asn)1. H2O + G00171 <=> D-Glucose + G00010 (R05980, EC 3.2.1.207). Catalysed by mannosyl-oligosaccharide alpha-1,3-glucosidase: LOTGIDRAFT_217135.
3) (Glc)1 (GlcNAc)2 (Man)9 (Asn)1 <=> (GlcNAc)2 (Man)9 (Asn)1. H2O + G00010 <=> D-Glucose + G00011 (R05981, EC 3.2.1.207). Catalysed by mannosyl-oligosaccharide alpha-1,3-glucosidase: LOTGIDRAFT_217135.
4) (GlcNAc)2 (Man)9 (Asn)1 <=> (GlcNAc)2 (Man)8 (Asn)1. H2O + G00011 <=> D-Mannose + G10694 (R06722, EC 3.2.1.209). Catalysed by endoplasmic reticulum Man9GlcNAc2 1,2-alpha-mannosidase: LOTGIDRAFT_120396.
5) (GlcNAc)2 (Man)8 (Asn)1 <=> (GlcNAc)2 (Man)5 (Asn)1. G10694 + 3 H2O <=> G00012 + 3 D-Mannose (R12479, EC 3.2.1.113). Catalysed by mannosyl-oligosaccharide alpha-1,2-mannosidase: LOTGIDRAFT_222667.

[Keratan sulfate degradation (module M00079, complete in this genome)]
1) Keratan sulfate <=> (Gal)2 (GlcNAc)2 (S)3. Reaction R07805. No gene is listed for this step.
2) (Gal)2 (GlcNAc)2 (S)3 <=> (Gal)2 (GlcNAc)2 (S)2. G01945 + H2O <=> G01977 + Sulfate (R07806, EC 3.1.6.4). Catalysed by N-acetylgalactosamine-6-sulfatase: LOTGIDRAFT_159001.
3) (Gal)2 (GlcNAc)2 (S)2 <=> (Gal)1 (GlcNAc)2 (S)2. G01977 + H2O <=> G13073 + D-Galactose (R07807, EC 3.2.1.23). Catalysed by beta-galactosidase: LOTGIDRAFT_236200.
4) (Gal)1 (GlcNAc)2 (S)2 <=> (Gal)1 (GlcNAc)2 (S)1. G13073 + H2O <=> G13074 + Sulfate (R07808, EC 3.1.6.14). Catalysed by N-acetylglucosamine-6-sulfatase: LOTGIDRAFT_208806, LOTGIDRAFT_238806.
5) (Gal)1 (GlcNAc)2 (S)1 <=> (Gal)1 (GlcNAc)1 (S)1. G13074 + H2O <=> G01391 + N-Acetyl-D-glucosamine (R07809, EC 3.2.1.52). Catalysed by hexosaminidase: LOTGIDRAFT_120422, LOTGIDRAFT_136955, LOTGIDRAFT_168843, LOTGIDRAFT_172759, LOTGIDRAFT_174972, LOTGIDRAFT_190462, LOTGIDRAFT_202240, LOTGIDRAFT_223285, LOTGIDRAFT_236342.
Alternative to steps 4-5: (Gal)1 (GlcNAc)2 (S)2 <=> (Gal)1 (GlcNAc)1 (S)1. G13073 + H2O <=> G01391 + N-Acetyl-D-glucosamine 6-sulfate (R07810, EC 3.2.1.52). Catalysed by hexosaminidase: LOTGIDRAFT_120422, LOTGIDRAFT_136955, LOTGIDRAFT_168843, LOTGIDRAFT_172759, LOTGIDRAFT_174972, LOTGIDRAFT_190462, LOTGIDRAFT_202240, LOTGIDRAFT_223285, LOTGIDRAFT_236342.

[Molybdenum cofactor biosynthesis, GTP => molybdenum cofactor (module M00880, complete in this genome)]
1) GTP <=> (8S)-3',8-Cyclo-7,8-dihydroguanosine 5'-triphosphate. GTP + S-Adenosyl-L-methionine + Reduced acceptor <=> (8S)-3',8-Cyclo-7,8-dihydroguanosine 5'-triphosphate + 5'-Deoxyadenosine + L-Methionine + Acceptor (R09394, EC 4.1.99.22). Catalysed by GTP 3',8-cyclase / cyclic pyranopterin monophosphate synthase: LOTGIDRAFT_146592, LOTGIDRAFT_215958.
2) (8S)-3',8-Cyclo-7,8-dihydroguanosine 5'-triphosphate <=> Precursor Z. (8S)-3',8-Cyclo-7,8-dihydroguanosine 5'-triphosphate + H2O <=> Precursor Z + Diphosphate (R11372, EC 4.6.1.17). Catalysed by GTP 3',8-cyclase / cyclic pyranopterin monophosphate synthase: LOTGIDRAFT_146592, LOTGIDRAFT_215958.
3) Precursor Z <=> Molybdopterin. Precursor Z + 2 Thiocarboxy-[sulfur-carrier protein] <=> Molybdopterin + 2 Sulfur-carrier protein (R09395, EC 2.8.1.12). Catalysed by molybdopterin synthase catalytic subunit: LOTGIDRAFT_189273.
4) Molybdopterin <=> Adenylated molybdopterin. ATP + Molybdopterin <=> Diphosphate + Adenylated molybdopterin (R09726, EC 2.7.7.75). Catalysed by gephyrin: LOTGIDRAFT_104386.
5) Adenylated molybdopterin <=> Molybdoenzyme molybdenum cofactor. Adenylated molybdopterin + Molybdate <=> Molybdoenzyme molybdenum cofactor + AMP + H2O (R09735, EC 2.10.1.1). Catalysed by gephyrin: LOTGIDRAFT_104386.

[Guanine ribonucleotide degradation, GMP => Urate (module M00959, complete in this genome)]
1) GMP <=> Guanosine. GMP + H2O <=> Guanosine + Orthophosphate (R01227, EC 3.1.3.5). Catalysed by 5'-nucleotidase: LOTGIDRAFT_162045, LOTGIDRAFT_169666, LOTGIDRAFT_190218, LOTGIDRAFT_197614, LOTGIDRAFT_209952; 5'-nucleotidase: LOTGIDRAFT_82528.
2) Guanosine <=> Guanine. Guanosine + Orthophosphate <=> Guanine + alpha-D-Ribose 1-phosphate (R02147, EC 2.4.2.1). Catalysed by purine-nucleoside phosphorylase: LOTGIDRAFT_161701, LOTGIDRAFT_223434.
3) Guanine <=> Xanthine. Guanine + H2O <=> Xanthine + Ammonia (R01676, EC 3.5.4.3). Catalysed by guanine deaminase: LOTGIDRAFT_113990.
4) Xanthine <=> Urate. Reaction R02103 (LOTGIDRAFT_131803, LOTGIDRAFT_142910, LOTGIDRAFT_160669, LOTGIDRAFT_221063, LOTGIDRAFT_226623, LOTGIDRAFT_231915), as in step 7 of module M00958. Alternatively: Reaction R02107 (LOTGIDRAFT_131803, LOTGIDRAFT_142910, LOTGIDRAFT_160669, LOTGIDRAFT_221063, LOTGIDRAFT_226623, LOTGIDRAFT_231915), as in step 7 of module M00958.

[Methionine degradation (module M00035, complete in this genome)]
1) L-Methionine <=> S-Adenosyl-L-methionine. Reaction R00177 (LOTGIDRAFT_141813, LOTGIDRAFT_171179, LOTGIDRAFT_226189), as in step 1 of module M00034.
2) S-Adenosyl-L-methionine <=> S-Adenosyl-L-homocysteine. S-Adenosyl-L-methionine + DNA cytosine <=> S-Adenosyl-L-homocysteine + 5-Methylcytosine in DNA (R04858, EC 2.1.1.37). Catalysed by DNA (cytosine-5)-methyltransferase 1: LOTGIDRAFT_171288.
3) S-Adenosyl-L-homocysteine <=> L-Homocysteine. S-Adenosyl-L-homocysteine + H2O <=> Adenosine + L-Homocysteine (R00192, EC 3.13.2.1). Catalysed by adenosylhomocysteinase: LOTGIDRAFT_105848, LOTGIDRAFT_184532.
4) L-Serine + L-Homocysteine <=> L-Cystathionine. L-Serine + L-Homocysteine <=> L-Cystathionine + H2O (R01290, EC 4.2.1.22). Catalysed by cystathionine beta-synthase: LOTGIDRAFT_219173.

[Adenine ribonucleotide biosynthesis, IMP => ADP,ATP (module M00049, complete in this genome)]
1) IMP <=> N6-(1,2-Dicarboxyethyl)-AMP. GTP + IMP + L-Aspartate <=> GDP + Orthophosphate + N6-(1,2-Dicarboxyethyl)-AMP (R01135, EC 6.3.4.4). Catalysed by adenylosuccinate synthase: LOTGIDRAFT_220834.
2) N6-(1,2-Dicarboxyethyl)-AMP <=> AMP. N6-(1,2-Dicarboxyethyl)-AMP <=> Fumarate + AMP (R01083, EC 4.3.2.2). Catalysed by adenylosuccinate lyase: LOTGIDRAFT_110374.
3) AMP => ADP. ATP + AMP <=> 2 ADP (R00127, EC 2.7.4.3). Catalysed by adenylate kinase: LOTGIDRAFT_113888, LOTGIDRAFT_188991, LOTGIDRAFT_195378, LOTGIDRAFT_199862, LOTGIDRAFT_207121; adenylate kinase: LOTGIDRAFT_207723; adenylate/nucleoside-diphosphate kinase: LOTGIDRAFT_105959, LOTGIDRAFT_62291. Alternatively: Nucleoside triphosphate + AMP <=> NDP + ADP (R00333, EC 2.7.4.10). Catalysed by nucleoside-triphosphate--adenylate kinase: LOTGIDRAFT_230595.
4) ADP <=> ATP. ATP + NDP <=> ADP + Nucleoside triphosphate (R00331, EC 2.7.4.6). Catalysed by nucleoside-diphosphate kinase: LOTGIDRAFT_112601, LOTGIDRAFT_187020, LOTGIDRAFT_205662; adenylate/nucleoside-diphosphate kinase: LOTGIDRAFT_105959, LOTGIDRAFT_62291.

[Inositol phosphate metabolism, PI=> PIP2 => Ins(1,4,5)P3 => Ins(1,3,4,5)P4 (module M00130, complete in this genome)]
1) 1-Phosphatidyl-D-myo-inositol <=> 1-Phosphatidyl-1D-myo-inositol 4-phosphate. ATP + 1-Phosphatidyl-D-myo-inositol <=> ADP + 1-Phosphatidyl-1D-myo-inositol 4-phosphate (R03361, EC 2.7.1.67). Catalysed by phosphatidylinositol 4-kinase A: LOTGIDRAFT_103639; phosphatidylinositol 4-kinase type 2: LOTGIDRAFT_140716; phosphatidylinositol 4-kinase B: LOTGIDRAFT_129853.
2) 1-Phosphatidyl-1D-myo-inositol 4-phosphate <=> 1-Phosphatidyl-D-myo-inositol 4,5-bisphosphate. ATP + 1-Phosphatidyl-1D-myo-inositol 4-phosphate <=> ADP + 1-Phosphatidyl-D-myo-inositol 4,5-bisphosphate (R03469, EC 2.7.1.68). Catalysed by 1-phosphatidylinositol-4-phosphate 5-kinase: LOTGIDRAFT_164748.
